pfal_PDHapi_KO (Chenmengpin/computational-biology): Purine and Pyrimidine Biosynthesis;Pyridoxal phosphate (Vitamin B6) metabolism;Thiamine metabolism
Organism: Plasmodium falciparum 3D7
4 reactions and 1 gene.

- ADP + H2O → AMP + H+ + Phosphate in the cytosol. nucleoside-diphosphatase(ADP) (EC 3.1.3, 3.1.3.2, 3.6.1.15), encoded by PNPase [PF3D7_0715000].
- AMP + H2O → Adenosine + Phosphate in the cytosol. 5-nucleotidase(AMP) (EC 3.1.3.5), encoded by PNPase [PF3D7_0715000].
- ATP + H2O → ADP + H+ + Phosphate in the cytosol. nucleoside-triphosphatase(ATP) (EC 3.6.1.15, 3.6.1.3, 3.6.1.5), encoded by PNPase [PF3D7_0715000].
- CTP + H2O → CDP + H+ + Phosphate in the cytosol. nucleoside-triphosphatase(CTP) (EC 3.6.1.15, 3.6.1.5), encoded by PNPase [PF3D7_0715000].